# Valine, leucine and isoleucine biosynthesis - Chryseobacterium sp. JV274
KEGG pathway chrj00290
Organism: Chryseobacterium sp. JV274 (Prokaryotes > Bacteria > Bacteroidota > Chryseobacterium)
Projected from a reference pathway through KEGG orthologs, so not all of it need apply to this organism.
Class: Metabolism > Amino acid metabolism

[Valine/isoleucine biosynthesis, pyruvate => valine / 2-oxobutanoate => isoleucine (module M00019, complete in this genome)]
1) Pyruvate => (S)-2-Acetolactate. (S)-2-Acetolactate + CO2 <=> 2 Pyruvate (R00226, EC 2.2.1.6). Catalysed by acetolactate synthase I/II/III large subunit: ilvI (CHRYMOREF3P_4332); acetolactate synthase I/III small subunit: CHRYMOREF3P_4333.
2) (S)-2-Acetolactate <=> 3-Hydroxy-3-methyl-2-oxobutanoic acid (R05071, EC 1.1.1.86). Catalysed by ketol-acid reductoisomerase: CHRYMOREF3P_4334.
3) 3-Hydroxy-3-methyl-2-oxobutanoic acid <=> (R)-2,3-Dihydroxy-3-methylbutanoate. (R)-2,3-Dihydroxy-3-methylbutanoate + NADP+ <=> 3-Hydroxy-3-methyl-2-oxobutanoic acid + NADPH + H+ (R04440, EC 1.1.1.86). Catalysed by ketol-acid reductoisomerase: CHRYMOREF3P_4334.
  Alternative to steps 2-3: (S)-2-Acetolactate => (R)-2,3-Dihydroxy-3-methylbutanoate. (R)-2,3-Dihydroxy-3-methylbutanoate + NADP+ <=> (S)-2-Acetolactate + NADPH + H+ (R04439, EC 1.1.1.86). Catalysed by ketol-acid reductoisomerase: CHRYMOREF3P_4334.
4) (R)-2,3-Dihydroxy-3-methylbutanoate => 3-Methyl-2-oxobutanoic acid. (R)-2,3-Dihydroxy-3-methylbutanoate <=> 3-Methyl-2-oxobutanoic acid + H2O (R04441, EC 4.2.1.9). Catalysed by dihydroxy-acid dehydratase: ilvD (CHRYMOREF3P_4331).
5) 3-Methyl-2-oxobutanoic acid => L-Valine. L-Valine + 2-Oxoglutarate <=> 3-Methyl-2-oxobutanoic acid + L-Glutamate (R01214, EC 2.6.1.42). Catalysed by branched-chain amino acid aminotransferase: ilvE (CHRYMOREF3P_4329), ilvE (CHRYMOREF3P_4892).
6) New starting compound: 2-Oxobutanoate => (S)-2-Aceto-2-hydroxybutanoate. Pyruvate + 2-Oxobutanoate <=> (S)-2-Aceto-2-hydroxybutanoate + CO2 (R08648, EC 2.2.1.6). Catalysed by acetolactate synthase I/II/III large subunit: ilvI; acetolactate synthase I/III small subunit: CHRYMOREF3P_4333.
7) (S)-2-Aceto-2-hydroxybutanoate <=> (R)-3-Hydroxy-3-methyl-2-oxopentanoate (R05069, EC 1.1.1.86). Catalysed by ketol-acid reductoisomerase: CHRYMOREF3P_4334.
8) (R)-3-Hydroxy-3-methyl-2-oxopentanoate <=> (R)-2,3-Dihydroxy-3-methylpentanoate. (R)-2,3-Dihydroxy-3-methylpentanoate + NADP+ <=> (R)-3-Hydroxy-3-methyl-2-oxopentanoate + NADPH + H+ (R05068, EC 1.1.1.86). Catalysed by ketol-acid reductoisomerase: CHRYMOREF3P_4334.
9) (R)-2,3-Dihydroxy-3-methylpentanoate => (S)-3-Methyl-2-oxopentanoic acid. (R)-2,3-Dihydroxy-3-methylpentanoate <=> (S)-3-Methyl-2-oxopentanoic acid + H2O (R05070, EC 4.2.1.9). Catalysed by dihydroxy-acid dehydratase: ilvD.
10) (S)-3-Methyl-2-oxopentanoic acid => L-Isoleucine. L-Isoleucine + 2-Oxoglutarate <=> (S)-3-Methyl-2-oxopentanoic acid + L-Glutamate (R02199, EC 2.6.1.42). Catalysed by branched-chain amino acid aminotransferase: ilvE.

[Leucine biosynthesis, 2-oxoisovalerate => 2-oxoisocaproate (module M00432, complete in this genome)]
1) 3-Methyl-2-oxobutanoic acid + Acetyl-CoA => alpha-Isopropylmalate. alpha-Isopropylmalate + CoA <=> Acetyl-CoA + 3-Methyl-2-oxobutanoic acid + H2O (R01213, EC 2.3.3.13). Catalysed by 2-isopropylmalate synthase: CHRYMOREF3P_0374.
2) alpha-Isopropylmalate <=> (2R,3S)-3-Isopropylmalate. alpha-Isopropylmalate <=> 2-Isopropylmaleate + H2O (R03968, EC 4.2.1.33). Catalysed by 3-isopropylmalate/(R)-2-methylmalate dehydratase large subunit: leuC (CHRYMOREF3P_0375); 3-isopropylmalate/(R)-2-methylmalate dehydratase small subunit: leuD (CHRYMOREF3P_0376). Then: (2R,3S)-3-Isopropylmalate <=> 2-Isopropylmaleate + H2O (R04001, EC 4.2.1.33). Catalysed by 3-isopropylmalate/(R)-2-methylmalate dehydratase large subunit: leuC; 3-isopropylmalate/(R)-2-methylmalate dehydratase small subunit: leuD.
3) (2R,3S)-3-Isopropylmalate => 4-Methyl-2-oxopentanoate. (2R,3S)-3-Isopropylmalate + NAD+ <=> (2S)-2-Isopropyl-3-oxosuccinate + NADH + H+ (R04426, EC 1.1.1.85). Catalysed by 3-isopropylmalate dehydrogenase: leuB (CHRYMOREF3P_0377). Then: 4-Methyl-2-oxopentanoate + CO2 <=> (2S)-2-Isopropyl-3-oxosuccinate (R01652). Non-enzymatic.

[Isoleucine biosynthesis, pyruvate => 2-oxobutanoate (module M00535, partly present)]
1) Pyruvate => (R)-2-Methylmalate. Reaction R07399. No gene is listed for this step.
2) (R)-2-Methylmalate => 2-Methylmaleate. (R)-2-Methylmalate <=> 2-Methylmaleate + H2O (R03896, EC 4.2.1.35). Catalysed by 3-isopropylmalate/(R)-2-methylmalate dehydratase large subunit: leuC; 3-isopropylmalate/(R)-2-methylmalate dehydratase small subunit: leuD.
3) 2-Methylmaleate => D-erythro-3-Methylmalate. 2-Methylmaleate + H2O <=> D-erythro-3-Methylmalate (R03898, EC 4.2.1.35). Catalysed by 3-isopropylmalate/(R)-2-methylmalate dehydratase large subunit: leuC; 3-isopropylmalate/(R)-2-methylmalate dehydratase small subunit: leuD.
4) D-erythro-3-Methylmalate => 2-Oxobutanoate. 2-Oxobutanoate + CO2 + NADH + H+ <=> D-erythro-3-Methylmalate + NAD+ (R00994, EC 1.1.1.85). Catalysed by 3-isopropylmalate dehydrogenase: leuB.

[Further reactions]
  L-Threonine => 2-Oxobutanoate. L-Threonine <=> 2-Oxobutanoate + Ammonia (R00996, EC 4.3.1.19). Catalysed by threonine dehydratase: ilvA (CHRYMOREF3P_4335).
  L-Leucine <=> 4-Methyl-2-oxopentanoate. L-Leucine + 2-Oxoglutarate <=> 4-Methyl-2-oxopentanoate + L-Glutamate (R01090, EC 2.6.1.42). Catalysed by branched-chain amino acid aminotransferase: ilvE.

[Modules complete in this genome]
  Valine/isoleucine biosynthesis, pyruvate => valine / 2-oxobutanoate => isoleucine (M00019)
  Isoleucine biosynthesis, threonine => 2-oxobutanoate => isoleucine (M00570)
  Leucine biosynthesis, 2-oxoisovalerate => 2-oxoisocaproate (M00432)
